The Consensus Genome-Scale Metabolic Model of Yeast (hongzhonglu/digital_cell_course): Glycerolipid metabolism (part 2 of 2)
Organism: Saccharomyces cerevisiae S288C
201 reactions and 20 genes.

98. PA kinase (1-18:0, 2-16:1), Golgi membrane (r_3334)
   phosphatidate (1-18:0, 2-16:1) + H+ + ATP <-> ADP + 1,2-diacylglycerol 3-diphosphate (1-18:0, 2-16:1)  (Golgi membrane)
   Note: model.S(1640,2936) curated (PR #222)

99. PA kinase (1-18:1, 2-16:1), Golgi membrane (r_3335)
   phosphatidate (1-18:1, 2-16:1) + H+ + ATP <-> ADP + 1,2-diacylglycerol 3-diphosphate (1-18:1, 2-16:1)  (Golgi membrane)
   Note: model.S(1640,2937) curated (PR #222)

100. PA kinase (1-16:0, 2-18:1), Golgi membrane (r_3336)
   phosphatidate (1-16:0, 2-18:1) + H+ + ATP <-> ADP + 1,2-diacylglycerol 3-diphosphate (1-16:0, 2-18:1)  (Golgi membrane)
   Note: model.S(1640,2938) curated (PR #222)

101. PA kinase (1-16:1, 2-18:1), Golgi membrane (r_3337)
   phosphatidate (1-16:1, 2-18:1) + H+ + ATP <-> ADP + 1,2-diacylglycerol 3-diphosphate (1-16:1, 2-18:1)  (Golgi membrane)
   Note: model.S(1640,2939) curated (PR #222)

102. PA kinase (1-18:0, 2-18:1), Golgi membrane (r_3338)
   phosphatidate (1-18:0, 2-18:1) + H+ + ATP <-> ADP + 1,2-diacylglycerol 3-diphosphate (1-18:0, 2-18:1)  (Golgi membrane)
   Note: model.S(1640,2940) curated (PR #222)

103. PA kinase (1-18:1, 2-18:1), Golgi membrane (r_3339)
   phosphatidate (1-18:1, 2-18:1) + H+ + ATP <-> ADP + 1,2-diacylglycerol 3-diphosphate (1-18:1, 2-18:1)  (Golgi membrane)
   Note: model.S(1640,2941) curated (PR #222)

104. Glycerol-2-phosphate phosphohydrolase (r_4342), EC 3.1.3.19
   H2O + glycerol 2-phosphate(2-) -> glycerol + phosphate  (cytoplasm)
   Note: added after the Biolog update (PR #149); rhea:13105;glycerol 2-phosphate(2-)_P Source

105. glycerol-1-phosphate phosphohydrolase (r_4435)
   H2O + glycerol 1-phosphate -> glycerol + phosphate  (cytoplasm)
   Genes: GPP1 [YIL053W] or GPP2 [YER062C]
   Note: added after the Biolog update (PR #149); glycerol 1-phosphate_P Source

106. PA phosphatase (1-16:0, 2-16:1), vacuolar membrane (r_2352), EC 3.1.3.4, 3.1.3.81
   phosphatidate (1-16:0, 2-16:1) + H2O -> phosphate + diglyceride (1-16:0, 2-16:1) + 2 H+  (vacuolar membrane)
   Genes: DPP1 [YDR284C]
   Evidence: PMID 22345606
   Note: model.S(1658,1044) curated (PR #222)

107. PA phosphatase (1-16:0, 2-18:1), vacuolar membrane (r_2353), EC 3.1.3.4, 3.1.3.81
   H2O + phosphatidate (1-16:0, 2-18:1) -> phosphate + diglyceride (1-16:0, 2-18:1) + 2 H+  (vacuolar membrane)
   Genes: DPP1 [YDR284C]
   Evidence: PMID 22345606
   Note: model.S(1658,1045) curated (PR #222)

108. PA phosphatase (1-16:1, 2-16:1), vacuolar membrane (r_2354), EC 3.1.3.4, 3.1.3.81
   H2O + phosphatidate (1-16:1, 2-16:1) -> phosphate + diglyceride (1-16:1, 2-16:1) + 2 H+  (vacuolar membrane)
   Genes: DPP1 [YDR284C]
   Evidence: PMID 22345606
   Note: model.S(1658,1046) curated (PR #222)

109. PA phosphatase (1-16:1, 2-18:1), vacuolar membrane (r_2355), EC 3.1.3.4, 3.1.3.81
   H2O + phosphatidate (1-16:1, 2-18:1) -> phosphate + diglyceride (1-16:1, 2-18:1) + 2 H+  (vacuolar membrane)
   Genes: DPP1 [YDR284C]
   Evidence: PMID 22345606
   Note: model.S(1658,1047) curated (PR #222)

110. PA phosphatase (1-18:0, 2-16:1), vacuolar membrane (r_2356), EC 3.1.3.4, 3.1.3.81
   H2O + phosphatidate (1-18:0, 2-16:1) -> phosphate + diglyceride (1-18:0, 2-16:1) + 2 H+  (vacuolar membrane)
   Genes: DPP1 [YDR284C]
   Evidence: PMID 22345606
   Note: model.S(1658,1048) curated (PR #222)

111. PA phosphatase (1-18:0, 2-18:1), vacuolar membrane (r_2357), EC 3.1.3.4, 3.1.3.81
   H2O + phosphatidate (1-18:0, 2-18:1) -> phosphate + diglyceride (1-18:0, 2-18:1) + 2 H+  (vacuolar membrane)
   Genes: DPP1 [YDR284C]
   Evidence: PMID 22345606
   Note: model.S(1658,1049) curated (PR #222)

112. PA phosphatase (1-18:1, 2-16:1), vacuolar membrane (r_2358), EC 3.1.3.4, 3.1.3.81
   H2O + phosphatidate (1-18:1, 2-16:1) -> phosphate + diglyceride (1-18:1, 2-16:1) + 2 H+  (vacuolar membrane)
   Genes: DPP1 [YDR284C]
   Evidence: PMID 22345606
   Note: model.S(1658,1050) curated (PR #222)

113. PA phosphatase (1-18:1, 2-18:1), vacuolar membrane (r_2359), EC 3.1.3.4, 3.1.3.81
   H2O + phosphatidate (1-18:1, 2-18:1) -> phosphate + diglyceride (1-18:1, 2-18:1) + 2 H+  (vacuolar membrane)
   Genes: DPP1 [YDR284C]
   Evidence: PMID 22345606
   Note: model.S(1658,1051) curated (PR #222)

114. diacylglycerol acyltransferase (1-16:0, 2-16:1, 3-16:0), lipid particle (r_2400), EC 2.3.1.20, 2.3.1.22
   palmitoyl-CoA + diglyceride (1-16:0, 2-16:1) -> CoA + triglyceride (1-16:0, 2-16:1, 3-16:0)  (lipid particle)
   Genes: DGA1 [YOR245C]
   Evidence: PMID 22345606

115. TAG lipase (1-16:0, 2-16:1, 3-16:0), lipid particle (r_3264), EC 3.1.1.-, 3.1.1.3
   triglyceride (1-16:0, 2-16:1, 3-16:0) + H2O -> H+ + palmitate + diglyceride (1-16:0, 2-16:1)  (lipid particle)
   Genes: LDH1 [YBR204C] or TGL4 [YKR089C] or TGL3 [YMR313C] or TGL5 [YOR081C] or ATG15 [YCR068W]
   Evidence: PMID 22345606

116. diacylglycerol acyltransferase (1-16:0, 2-16:1, 3-16:1), lipid particle (r_2408), EC 2.3.1.20, 2.3.1.22
   palmitoleoyl-CoA(4-) + diglyceride (1-16:0, 2-16:1) -> CoA + triglyceride (1-16:0, 2-16:1, 3-16:1)  (lipid particle)
   Genes: DGA1 [YOR245C]
   Evidence: PMID 22345606

117. TAG lipase (1-16:0, 2-16:1, 3-16:1), lipid particle (r_3265), EC 3.1.1.-, 3.1.1.3
   triglyceride (1-16:0, 2-16:1, 3-16:1) + H2O -> H+ + palmitoleate + diglyceride (1-16:0, 2-16:1)  (lipid particle)
   Genes: LDH1 [YBR204C] or TGL4 [YKR089C] or TGL3 [YMR313C] or TGL5 [YOR081C]
   Evidence: PMID 22345606

118. diacylglycerol acyltransferase (1-16:0, 2-16:1, 3-18:0), lipid particle (r_2416), EC 2.3.1.20, 2.3.1.22
   stearoyl-CoA + diglyceride (1-16:0, 2-16:1) -> CoA + triglyceride (1-16:0, 2-16:1, 3-18:0)  (lipid particle)
   Genes: DGA1 [YOR245C]
   Evidence: PMID 22345606

119. TAG lipase (1-16:0, 2-16:1, 3-18:0), lipid particle (r_3266), EC 3.1.1.-, 3.1.1.3
   triglyceride (1-16:0, 2-16:1, 3-18:0) + H2O -> H+ + stearate + diglyceride (1-16:0, 2-16:1)  (lipid particle)
   Genes: LDH1 [YBR204C] or TGL4 [YKR089C] or TGL3 [YMR313C] or TGL5 [YOR081C]
   Evidence: PMID 22345606

120. diacylglycerol acyltransferase (1-16:0, 2-16:1, 3-18:1), lipid particle (r_2424), EC 2.3.1.20, 2.3.1.22
   oleoyl-CoA + diglyceride (1-16:0, 2-16:1) -> CoA + triglyceride (1-16:0, 2-16:1, 3-18:1)  (lipid particle)
   Genes: DGA1 [YOR245C]
   Evidence: PMID 22345606

121. TAG lipase (1-16:0, 2-16:1, 3-18:1), lipid particle (r_3267), EC 3.1.1.-, 3.1.1.3
   triglyceride (1-16:0, 2-16:1, 3-18:1) + H2O -> H+ + oleate + diglyceride (1-16:0, 2-16:1)  (lipid particle)
   Genes: LDH1 [YBR204C] or TGL4 [YKR089C] or TGL3 [YMR313C] or TGL5 [YOR081C]
   Evidence: PMID 22345606

122. DAG lipase (1-16:0, 2-16:1), lipid particle (r_3296), EC 3.1.1.3
   diglyceride (1-16:0, 2-16:1) + H2O -> H+ + palmitoleate + 1-monoglyceride (16:0)  (lipid particle)
   Genes: TGL3 [YMR313C]
   Evidence: PMID 22345606

123. diacylglycerol acyltransferase (1-16:0, 2-18:1, 3-16:0), lipid particle (r_2401), EC 2.3.1.20, 2.3.1.22
   palmitoyl-CoA + diglyceride (1-16:0, 2-18:1) -> CoA + triglyceride (1-16:0, 2-18:1, 3-16:0)  (lipid particle)
   Genes: DGA1 [YOR245C]
   Evidence: PMID 22345606

124. TAG lipase (1-16:0, 2-18:1, 3-16:0), lipid particle (r_3280), EC 3.1.1.-, 3.1.1.3
   triglyceride (1-16:0, 2-18:1, 3-16:0) + H2O -> H+ + palmitate + diglyceride (1-16:0, 2-18:1)  (lipid particle)
   Genes: LDH1 [YBR204C] or TGL4 [YKR089C] or TGL3 [YMR313C] or TGL5 [YOR081C]
   Evidence: PMID 22345606

125. diacylglycerol acyltransferase (1-16:0, 2-18:1, 3-16:1), lipid particle (r_2409), EC 2.3.1.20, 2.3.1.22
   palmitoleoyl-CoA(4-) + diglyceride (1-16:0, 2-18:1) -> CoA + triglyceride (1-16:0, 2-18:1, 3-16:1)  (lipid particle)
   Genes: DGA1 [YOR245C]
   Evidence: PMID 22345606

126. TAG lipase (1-16:0, 2-18:1, 3-16:1), lipid particle (r_3281), EC 3.1.1.-, 3.1.1.3
   triglyceride (1-16:0, 2-18:1, 3-16:1) + H2O -> H+ + palmitoleate + diglyceride (1-16:0, 2-18:1)  (lipid particle)
   Genes: LDH1 [YBR204C] or TGL4 [YKR089C] or TGL3 [YMR313C] or TGL5 [YOR081C]
   Evidence: PMID 22345606

127. diacylglycerol acyltransferase (1-16:0, 2-18:1, 3-18:0), lipid particle (r_2417), EC 2.3.1.20, 2.3.1.22
   stearoyl-CoA + diglyceride (1-16:0, 2-18:1) -> CoA + triglyceride (1-16:0, 2-18:1, 3-18:0)  (lipid particle)
   Genes: DGA1 [YOR245C]
   Evidence: PMID 22345606

128. TAG lipase (1-16:0, 2-18:1, 3-18:0), lipid particle (r_3282), EC 3.1.1.-, 3.1.1.3
   triglyceride (1-16:0, 2-18:1, 3-18:0) + H2O -> H+ + stearate + diglyceride (1-16:0, 2-18:1)  (lipid particle)
   Genes: LDH1 [YBR204C] or TGL4 [YKR089C] or TGL3 [YMR313C] or TGL5 [YOR081C]
   Evidence: PMID 22345606

129. diacylglycerol acyltransferase (1-16:0, 2-18:1, 3-18:1), lipid particle (r_2425), EC 2.3.1.20, 2.3.1.22
   oleoyl-CoA + diglyceride (1-16:0, 2-18:1) -> CoA + triglyceride (1-16:0, 2-18:1, 3-18:1)  (lipid particle)
   Genes: DGA1 [YOR245C]
   Evidence: PMID 22345606

130. TAG lipase (1-16:0, 2-18:1, 3-18:1), lipid particle (r_3283), EC 3.1.1.-, 3.1.1.3
   triglyceride (1-16:0, 2-18:1, 3-18:1) + H2O -> H+ + oleate + diglyceride (1-16:0, 2-18:1)  (lipid particle)
   Genes: LDH1 [YBR204C] or TGL4 [YKR089C] or TGL3 [YMR313C] or TGL5 [YOR081C]
   Evidence: PMID 22345606

131. DAG lipase (1-16:0, 2-18:1), lipid particle (r_3300), EC 3.1.1.3
   diglyceride (1-16:0, 2-18:1) + H2O -> H+ + oleate + 1-monoglyceride (16:0)  (lipid particle)
   Genes: TGL3 [YMR313C]
   Evidence: PMID 22345606

132. diacylglycerol acyltransferase (1-16:1, 2-16:1, 3-16:0), lipid particle (r_2402), EC 2.3.1.20, 2.3.1.22
   palmitoyl-CoA + diglyceride (1-16:1, 2-16:1) -> CoA + triglyceride (1-16:1, 2-16:1, 3-16:0)  (lipid particle)
   Genes: DGA1 [YOR245C]
   Evidence: PMID 22345606

133. TAG lipase (1-16:1, 2-16:1, 3-16:0), lipid particle (r_3268), EC 3.1.1.-, 3.1.1.3
   triglyceride (1-16:1, 2-16:1, 3-16:0) + H2O -> H+ + palmitate + diglyceride (1-16:1, 2-16:1)  (lipid particle)
   Genes: LDH1 [YBR204C] or TGL4 [YKR089C] or TGL3 [YMR313C] or TGL5 [YOR081C]
   Evidence: PMID 22345606

134. diacylglycerol acyltransferase (1-16:1, 2-16:1, 3-16:1), lipid particle (r_2410), EC 2.3.1.20, 2.3.1.22
   palmitoleoyl-CoA(4-) + diglyceride (1-16:1, 2-16:1) -> CoA + triglyceride (1-16:1, 2-16:1, 3-16:1)  (lipid particle)
   Genes: DGA1 [YOR245C]
   Evidence: PMID 22345606

135. TAG lipase (1-16:1, 2-16:1, 3-16:1), lipid particle (r_3269), EC 3.1.1.-, 3.1.1.3
   triglyceride (1-16:1, 2-16:1, 3-16:1) + H2O -> H+ + palmitoleate + diglyceride (1-16:1, 2-16:1)  (lipid particle)
   Genes: LDH1 [YBR204C] or TGL4 [YKR089C] or TGL3 [YMR313C] or TGL5 [YOR081C]
   Evidence: PMID 22345606

136. diacylglycerol acyltransferase (1-16:1, 2-16:1, 3-18:0), lipid particle (r_2418), EC 2.3.1.20, 2.3.1.22
   stearoyl-CoA + diglyceride (1-16:1, 2-16:1) -> CoA + triglyceride (1-16:1, 2-16:1, 3-18:0)  (lipid particle)
   Genes: DGA1 [YOR245C]
   Evidence: PMID 22345606

137. TAG lipase (1-16:1, 2-16:1, 3-18:0), lipid particle (r_3270), EC 3.1.1.-, 3.1.1.3
   triglyceride (1-16:1, 2-16:1, 3-18:0) + H2O -> H+ + stearate + diglyceride (1-16:1, 2-16:1)  (lipid particle)
   Genes: LDH1 [YBR204C] or TGL4 [YKR089C] or TGL3 [YMR313C] or TGL5 [YOR081C]
   Evidence: PMID 22345606

138. diacylglycerol acyltransferase (1-16:1, 2-16:1, 3-18:1), lipid particle (r_2426), EC 2.3.1.20, 2.3.1.22
   oleoyl-CoA + diglyceride (1-16:1, 2-16:1) -> CoA + triglyceride (1-16:1, 2-16:1, 3-18:1)  (lipid particle)
   Genes: DGA1 [YOR245C]
   Evidence: PMID 22345606

139. TAG lipase (1-16:1, 2-16:1, 3-18:1), lipid particle (r_3271), EC 3.1.1.-, 3.1.1.3
   triglyceride (1-16:1, 2-16:1, 3-18:1) + H2O -> H+ + oleate + diglyceride (1-16:1, 2-16:1)  (lipid particle)
   Genes: LDH1 [YBR204C] or TGL4 [YKR089C] or TGL3 [YMR313C] or TGL5 [YOR081C]
   Evidence: PMID 22345606

140. DAG lipase (1-16:1, 2-16:1), lipid particle (r_3297), EC 3.1.1.3
   diglyceride (1-16:1, 2-16:1) + H2O -> H+ + palmitoleate + 1-monoglyceride (16:1)  (lipid particle)
   Genes: ATG15 [YCR068W] or TGL3 [YMR313C]
   Evidence: PMID 22345606

141. diacylglycerol acyltransferase (1-16:1, 2-18:1, 3-16:0), lipid particle (r_2403), EC 2.3.1.20, 2.3.1.22
   palmitoyl-CoA + diglyceride (1-16:1, 2-18:1) -> CoA + triglyceride (1-16:1, 2-18:1, 3-16:0)  (lipid particle)
   Genes: DGA1 [YOR245C]
   Evidence: PMID 22345606

142. TAG lipase (1-16:1, 2-18:1, 3-16:0), lipid particle (r_3284), EC 3.1.1.-, 3.1.1.3
   triglyceride (1-16:1, 2-18:1, 3-16:0) + H2O -> H+ + palmitate + diglyceride (1-16:1, 2-18:1)  (lipid particle)
   Genes: LDH1 [YBR204C] or TGL4 [YKR089C] or TGL3 [YMR313C] or TGL5 [YOR081C]
   Evidence: PMID 22345606

143. diacylglycerol acyltransferase (1-16:1, 2-18:1, 3-16:1), lipid particle (r_2411), EC 2.3.1.20, 2.3.1.22
   palmitoleoyl-CoA(4-) + diglyceride (1-16:1, 2-18:1) -> CoA + triglyceride (1-16:1, 2-18:1, 3-16:1)  (lipid particle)
   Genes: DGA1 [YOR245C]
   Evidence: PMID 22345606

144. TAG lipase (1-16:1, 2-18:1, 3-16:1), lipid particle (r_3285), EC 3.1.1.-, 3.1.1.3
   triglyceride (1-16:1, 2-18:1, 3-16:1) + H2O -> H+ + palmitoleate + diglyceride (1-16:1, 2-18:1)  (lipid particle)
   Genes: LDH1 [YBR204C] or TGL4 [YKR089C] or TGL3 [YMR313C] or TGL5 [YOR081C]
   Evidence: PMID 22345606

145. diacylglycerol acyltransferase (1-16:1, 2-18:1, 3-18:0), lipid particle (r_2419), EC 2.3.1.20, 2.3.1.22
   stearoyl-CoA + diglyceride (1-16:1, 2-18:1) -> CoA + triglyceride (1-16:1, 2-18:1, 3-18:0)  (lipid particle)
   Genes: DGA1 [YOR245C]
   Evidence: PMID 22345606

146. TAG lipase (1-16:1, 2-18:1, 3-18:0), lipid particle (r_3286), EC 3.1.1.-, 3.1.1.3
   triglyceride (1-16:1, 2-18:1, 3-18:0) + H2O -> H+ + stearate + diglyceride (1-16:1, 2-18:1)  (lipid particle)
   Genes: LDH1 [YBR204C] or TGL4 [YKR089C] or TGL3 [YMR313C] or TGL5 [YOR081C]
   Evidence: PMID 22345606

147. diacylglycerol acyltransferase (1-16:1, 2-18:1, 3-18:1), lipid particle (r_2427), EC 2.3.1.20, 2.3.1.22
   oleoyl-CoA + diglyceride (1-16:1, 2-18:1) -> CoA + triglyceride (1-16:1, 2-18:1, 3-18:1)  (lipid particle)
   Genes: DGA1 [YOR245C]
   Evidence: PMID 22345606

148. TAG lipase (1-16:1, 2-18:1, 3-18:1), lipid particle (r_3287), EC 3.1.1.-, 3.1.1.3
   triglyceride (1-16:1, 2-18:1, 3-18:1) + H2O -> H+ + oleate + diglyceride (1-16:1, 2-18:1)  (lipid particle)
   Genes: LDH1 [YBR204C] or TGL4 [YKR089C] or TGL3 [YMR313C] or TGL5 [YOR081C]
   Evidence: PMID 22345606

149. DAG lipase (1-16:1, 2-18:1), lipid particle (r_3301), EC 3.1.1.3
   diglyceride (1-16:1, 2-18:1) + H2O -> H+ + oleate + 1-monoglyceride (16:1)  (lipid particle)
   Genes: TGL3 [YMR313C]
   Evidence: PMID 22345606

150. diacylglycerol acyltransferase (1-18:0, 2-16:1, 3-16:0), lipid particle (r_2404), EC 2.3.1.20, 2.3.1.22
   palmitoyl-CoA + diglyceride (1-18:0, 2-16:1) -> CoA + triglyceride (1-18:0, 2-16:1, 3-16:0)  (lipid particle)
   Genes: DGA1 [YOR245C]
   Evidence: PMID 22345606

151. TAG lipase (1-18:0, 2-16:1, 3-16:0), lipid particle (r_3272), EC 3.1.1.-, 3.1.1.3
   triglyceride (1-18:0, 2-16:1, 3-16:0) + H2O -> H+ + palmitate + diglyceride (1-18:0, 2-16:1)  (lipid particle)
   Genes: LDH1 [YBR204C] or TGL4 [YKR089C] or TGL3 [YMR313C] or TGL5 [YOR081C]
   Evidence: PMID 22345606

152. diacylglycerol acyltransferase (1-18:0, 2-16:1, 3-16:1), lipid particle (r_2412), EC 2.3.1.20, 2.3.1.22
   palmitoleoyl-CoA(4-) + diglyceride (1-18:0, 2-16:1) -> CoA + triglyceride (1-18:0, 2-16:1, 3-16:1)  (lipid particle)
   Genes: DGA1 [YOR245C]
   Evidence: PMID 22345606

153. TAG lipase (1-18:0, 2-16:1, 3-16:1), lipid particle (r_3273), EC 3.1.1.-, 3.1.1.3
   triglyceride (1-18:0, 2-16:1, 3-16:1) + H2O -> H+ + palmitoleate + diglyceride (1-18:0, 2-16:1)  (lipid particle)
   Genes: LDH1 [YBR204C] or TGL4 [YKR089C] or TGL3 [YMR313C] or TGL5 [YOR081C]
   Evidence: PMID 22345606

154. diacylglycerol acyltransferase (1-18:0, 2-16:1, 3-18:0), lipid particle (r_2420), EC 2.3.1.20, 2.3.1.22
   stearoyl-CoA + diglyceride (1-18:0, 2-16:1) -> CoA + triglyceride (1-18:0, 2-16:1, 3-18:0)  (lipid particle)
   Genes: DGA1 [YOR245C]
   Evidence: PMID 22345606

155. TAG lipase (1-18:0, 2-16:1, 3-18:0), lipid particle (r_3274), EC 3.1.1.-, 3.1.1.3
   triglyceride (1-18:0, 2-16:1, 3-18:0) + H2O -> H+ + stearate + diglyceride (1-18:0, 2-16:1)  (lipid particle)
   Genes: LDH1 [YBR204C] or TGL4 [YKR089C] or TGL3 [YMR313C] or TGL5 [YOR081C]
   Evidence: PMID 22345606

156. diacylglycerol acyltransferase (1-18:0, 2-16:1, 3-18:1), lipid particle (r_2428), EC 2.3.1.20, 2.3.1.22
   oleoyl-CoA + diglyceride (1-18:0, 2-16:1) -> CoA + triglyceride (1-18:0, 2-16:1, 3-18:1)  (lipid particle)
   Genes: DGA1 [YOR245C]
   Evidence: PMID 22345606

157. TAG lipase (1-18:0, 2-16:1, 3-18:1), lipid particle (r_3275), EC 3.1.1.-, 3.1.1.3
   triglyceride (1-18:0, 2-16:1, 3-18:1) + H2O -> H+ + oleate + diglyceride (1-18:0, 2-16:1)  (lipid particle)
   Genes: LDH1 [YBR204C] or TGL4 [YKR089C] or TGL3 [YMR313C] or TGL5 [YOR081C]
   Evidence: PMID 22345606

158. DAG lipase (1-18:0, 2-16:1), lipid particle (r_3298), EC 3.1.1.3
   diglyceride (1-18:0, 2-16:1) + H2O -> H+ + palmitoleate + 1-monoglyceride (18:0)  (lipid particle)
   Genes: TGL3 [YMR313C]
   Evidence: PMID 22345606

159. diacylglycerol acyltransferase (1-18:0, 2-18:1, 3-16:0), lipid particle (r_2405), EC 2.3.1.20, 2.3.1.22
   palmitoyl-CoA + diglyceride (1-18:0, 2-18:1) -> CoA + triglyceride (1-18:0, 2-18:1, 3-16:0)  (lipid particle)
   Genes: DGA1 [YOR245C]
   Evidence: PMID 22345606

160. TAG lipase (1-18:0, 2-18:1, 3-16:0), lipid particle (r_3288), EC 3.1.1.-, 3.1.1.3
   triglyceride (1-18:0, 2-18:1, 3-16:0) + H2O -> H+ + palmitate + diglyceride (1-18:0, 2-18:1)  (lipid particle)
   Genes: LDH1 [YBR204C] or TGL4 [YKR089C] or TGL3 [YMR313C] or TGL5 [YOR081C]
   Evidence: PMID 22345606

161. diacylglycerol acyltransferase (1-18:0, 2-18:1, 3-16:1), lipid particle (r_2413), EC 2.3.1.20, 2.3.1.22
   palmitoleoyl-CoA(4-) + diglyceride (1-18:0, 2-18:1) -> CoA + triglyceride (1-18:0, 2-18:1, 3-16:1)  (lipid particle)
   Genes: DGA1 [YOR245C]
   Evidence: PMID 22345606

162. TAG lipase (1-18:0, 2-18:1, 3-16:1), lipid particle (r_3289), EC 3.1.1.-, 3.1.1.3
   triglyceride (1-18:0, 2-18:1, 3-16:1) + H2O -> H+ + palmitoleate + diglyceride (1-18:0, 2-18:1)  (lipid particle)
   Genes: LDH1 [YBR204C] or TGL4 [YKR089C] or TGL3 [YMR313C] or TGL5 [YOR081C]
   Evidence: PMID 22345606

163. diacylglycerol acyltransferase (1-18:0, 2-18:1, 3-18:0), lipid particle (r_2421), EC 2.3.1.20, 2.3.1.22
   stearoyl-CoA + diglyceride (1-18:0, 2-18:1) -> CoA + triglyceride (1-18:0, 2-18:1, 3-18:0)  (lipid particle)
   Genes: DGA1 [YOR245C]
   Evidence: PMID 22345606

164. TAG lipase (1-18:0, 2-18:1, 3-18:0), lipid particle (r_3290), EC 3.1.1.-, 3.1.1.3
   triglyceride (1-18:0, 2-18:1, 3-18:0) + H2O -> H+ + stearate + diglyceride (1-18:0, 2-18:1)  (lipid particle)
   Genes: LDH1 [YBR204C] or TGL4 [YKR089C] or TGL3 [YMR313C] or TGL5 [YOR081C]
   Evidence: PMID 22345606

165. diacylglycerol acyltransferase (1-18:0, 2-18:1, 3-18:1), lipid particle (r_2429), EC 2.3.1.20, 2.3.1.22
   oleoyl-CoA + diglyceride (1-18:0, 2-18:1) -> CoA + triglyceride (1-18:0, 2-18:1, 3-18:1)  (lipid particle)
   Genes: DGA1 [YOR245C]
   Evidence: PMID 22345606

166. TAG lipase (1-18:0, 2-18:1, 3-18:1), lipid particle (r_3291), EC 3.1.1.-, 3.1.1.3
   triglyceride (1-18:0, 2-18:1, 3-18:1) + H2O -> H+ + oleate + diglyceride (1-18:0, 2-18:1)  (lipid particle)
   Genes: LDH1 [YBR204C] or TGL4 [YKR089C] or TGL3 [YMR313C] or TGL5 [YOR081C]
   Evidence: PMID 22345606

167. DAG lipase (1-18:0, 2-18:1), lipid particle (r_3302), EC 3.1.1.3
   diglyceride (1-18:0, 2-18:1) + H2O -> H+ + oleate + 1-monoglyceride (18:0)  (lipid particle)
   Genes: TGL3 [YMR313C]
   Evidence: PMID 22345606

168. diacylglycerol acyltransferase (1-18:1, 2-16:1, 3-16:0), lipid particle (r_2406), EC 2.3.1.20, 2.3.1.22
   palmitoyl-CoA + diglyceride (1-18:1, 2-16:1) -> CoA + triglyceride (1-18:1, 2-16:1, 3-16:0)  (lipid particle)
   Genes: DGA1 [YOR245C]
   Evidence: PMID 22345606

169. TAG lipase (1-18:1, 2-16:1, 3-16:0), lipid particle (r_3276), EC 3.1.1.-, 3.1.1.3
   triglyceride (1-18:1, 2-16:1, 3-16:0) + H2O -> H+ + palmitate + diglyceride (1-18:1, 2-16:1)  (lipid particle)
   Genes: LDH1 [YBR204C] or TGL4 [YKR089C] or TGL3 [YMR313C] or TGL5 [YOR081C]
   Evidence: PMID 22345606

170. diacylglycerol acyltransferase (1-18:1, 2-16:1, 3-16:1), lipid particle (r_2414), EC 2.3.1.20, 2.3.1.22
   palmitoleoyl-CoA(4-) + diglyceride (1-18:1, 2-16:1) -> CoA + triglyceride (1-18:1, 2-16:1, 3-16:1)  (lipid particle)
   Genes: DGA1 [YOR245C]
   Evidence: PMID 22345606

171. TAG lipase (1-18:1, 2-16:1, 3-16:1), lipid particle (r_3277), EC 3.1.1.-, 3.1.1.3
   triglyceride (1-18:1, 2-16:1, 3-16:1) + H2O -> H+ + palmitoleate + diglyceride (1-18:1, 2-16:1)  (lipid particle)
   Genes: LDH1 [YBR204C] or TGL4 [YKR089C] or TGL3 [YMR313C] or TGL5 [YOR081C]
   Evidence: PMID 22345606

172. diacylglycerol acyltransferase (1-18:1, 2-16:1, 3-18:0), lipid particle (r_2422), EC 2.3.1.20, 2.3.1.22
   stearoyl-CoA + diglyceride (1-18:1, 2-16:1) -> CoA + triglyceride (1-18:1, 2-16:1, 3-18:0)  (lipid particle)
   Genes: DGA1 [YOR245C]
   Evidence: PMID 22345606

173. TAG lipase (1-18:1, 2-16:1, 3-18:0), lipid particle (r_3278), EC 3.1.1.-, 3.1.1.3
   triglyceride (1-18:1, 2-16:1, 3-18:0) + H2O -> H+ + stearate + diglyceride (1-18:1, 2-16:1)  (lipid particle)
   Genes: LDH1 [YBR204C] or TGL4 [YKR089C] or TGL3 [YMR313C] or TGL5 [YOR081C]
   Evidence: PMID 22345606

174. diacylglycerol acyltransferase (1-18:1, 2-16:1, 3-18:1), lipid particle (r_2430), EC 2.3.1.20, 2.3.1.22
   oleoyl-CoA + diglyceride (1-18:1, 2-16:1) -> CoA + triglyceride (1-18:1, 2-16:1, 3-18:1)  (lipid particle)
   Genes: DGA1 [YOR245C]
   Evidence: PMID 22345606

175. TAG lipase (1-18:1, 2-16:1, 3-18:1), lipid particle (r_3279), EC 3.1.1.-, 3.1.1.3
   triglyceride (1-18:1, 2-16:1, 3-18:1) + H2O -> H+ + oleate + diglyceride (1-18:1, 2-16:1)  (lipid particle)
   Genes: LDH1 [YBR204C] or TGL4 [YKR089C] or TGL3 [YMR313C] or TGL5 [YOR081C]
   Evidence: PMID 22345606

176. DAG lipase (1-18:1, 2-16:1), lipid particle (r_3299), EC 3.1.1.3
   diglyceride (1-18:1, 2-16:1) + H2O -> H+ + palmitoleate + 1-monoglyceride (18:1)  (lipid particle)
   Genes: TGL3 [YMR313C]
   Evidence: PMID 22345606

177. diacylglycerol acyltransferase (1-18:1, 2-18:1, 3-16:0), lipid particle (r_2407), EC 2.3.1.20, 2.3.1.22
   palmitoyl-CoA + diglyceride (1-18:1, 2-18:1) -> CoA + triglyceride (1-18:1, 2-18:1, 3-16:0)  (lipid particle)
   Genes: DGA1 [YOR245C]
   Evidence: PMID 22345606

178. TAG lipase (1-18:1, 2-18:1, 3-16:0), lipid particle (r_3292), EC 3.1.1.-, 3.1.1.3
   triglyceride (1-18:1, 2-18:1, 3-16:0) + H2O -> H+ + palmitate + diglyceride (1-18:1, 2-18:1)  (lipid particle)
   Genes: LDH1 [YBR204C] or TGL4 [YKR089C] or TGL3 [YMR313C] or TGL5 [YOR081C]
   Evidence: PMID 22345606

179. diacylglycerol acyltransferase (1-18:1, 2-18:1, 3-16:1), lipid particle (r_2415), EC 2.3.1.20, 2.3.1.22
   palmitoleoyl-CoA(4-) + diglyceride (1-18:1, 2-18:1) -> CoA + triglyceride (1-18:1, 2-18:1, 3-16:1)  (lipid particle)
   Genes: DGA1 [YOR245C]
   Evidence: PMID 22345606

180. TAG lipase (1-18:1, 2-18:1, 3-16:1), lipid particle (r_3293), EC 3.1.1.-, 3.1.1.3
   triglyceride (1-18:1, 2-18:1, 3-16:1) + H2O -> H+ + palmitoleate + diglyceride (1-18:1, 2-18:1)  (lipid particle)
   Genes: LDH1 [YBR204C] or TGL4 [YKR089C] or TGL3 [YMR313C] or TGL5 [YOR081C]
   Evidence: PMID 22345606

181. diacylglycerol acyltransferase (1-18:1, 2-18:1, 3-18:0), lipid particle (r_2423), EC 2.3.1.20, 2.3.1.22
   stearoyl-CoA + diglyceride (1-18:1, 2-18:1) -> CoA + triglyceride (1-18:1, 2-18:1, 3-18:0)  (lipid particle)
   Genes: DGA1 [YOR245C]
   Evidence: PMID 22345606

182. TAG lipase (1-18:1, 2-18:1, 3-18:0), lipid particle (r_3294), EC 3.1.1.-, 3.1.1.3
   triglyceride (1-18:1, 2-18:1, 3-18:0) + H2O -> H+ + stearate + diglyceride (1-18:1, 2-18:1)  (lipid particle)
   Genes: LDH1 [YBR204C] or TGL4 [YKR089C] or TGL3 [YMR313C] or TGL5 [YOR081C]
   Evidence: PMID 22345606

183. diacylglycerol acyltransferase (1-18:1, 2-18:1, 3-18:1), lipid particle (r_2431), EC 2.3.1.20, 2.3.1.22
   oleoyl-CoA + diglyceride (1-18:1, 2-18:1) -> CoA + triglyceride (1-18:1, 2-18:1, 3-18:1)  (lipid particle)
   Genes: DGA1 [YOR245C]
   Evidence: PMID 22345606

184. TAG lipase (1-18:1, 2-18:1, 3-18:1), lipid particle (r_3295), EC 3.1.1.-, 3.1.1.3
   triglyceride (1-18:1, 2-18:1, 3-18:1) + H2O -> H+ + oleate + diglyceride (1-18:1, 2-18:1)  (lipid particle)
   Genes: LDH1 [YBR204C] or TGL4 [YKR089C] or TGL3 [YMR313C] or TGL5 [YOR081C]
   Evidence: PMID 22345606

185. DAG lipase (1-18:1, 2-18:1), lipid particle (r_3303), EC 3.1.1.3
   diglyceride (1-18:1, 2-18:1) + H2O -> H+ + oleate + 1-monoglyceride (18:1)  (lipid particle)
   Genes: TGL3 [YMR313C]
   Evidence: PMID 22345606

186. DGPP phosphatase (1-16:0, 2-16:1), vacuolar membrane (r_3224), EC 3.1.3.4, 3.1.3.81
   H2O + 1,2-diacylglycerol 3-diphosphate (1-16:0, 2-16:1) -> phosphatidate (1-16:0, 2-16:1) + phosphate + 2 H+  (vacuolar membrane)
   Genes: DPP1 [YDR284C]
   Evidence: PMID 22345606
   Note: model.S(1658,1898) curated (PR #222)

187. PA kinase (1-16:0, 2-16:1), vacuolar membrane (r_3340)
   phosphatidate (1-16:0, 2-16:1) + H+ + ATP <-> ADP + 1,2-diacylglycerol 3-diphosphate (1-16:0, 2-16:1)  (vacuolar membrane)
   Note: model.S(1658,2942) curated (PR #222)

188. DGPP phosphatase (1-16:1, 2-16:1), vacuolar membrane (r_3225), EC 3.1.3.4, 3.1.3.81
   H2O + 1,2-diacylglycerol 3-diphosphate (1-16:1, 2-16:1) -> phosphate + phosphatidate (1-16:1, 2-16:1) + 2 H+  (vacuolar membrane)
   Genes: DPP1 [YDR284C]
   Evidence: PMID 22345606
   Note: model.S(1658,1899) curated (PR #222)

189. PA kinase (1-16:1, 2-16:1), vacuolar membrane (r_3341)
   phosphatidate (1-16:1, 2-16:1) + H+ + ATP <-> ADP + 1,2-diacylglycerol 3-diphosphate (1-16:1, 2-16:1)  (vacuolar membrane)
   Note: model.S(1658,2943) curated (PR #222)

190. DGPP phosphatase (1-18:0, 2-16:1), vacuolar membrane (r_3226), EC 3.1.3.4, 3.1.3.81
   H2O + 1,2-diacylglycerol 3-diphosphate (1-18:0, 2-16:1) -> phosphate + phosphatidate (1-18:0, 2-16:1) + 2 H+  (vacuolar membrane)
   Genes: DPP1 [YDR284C]
   Evidence: PMID 22345606
   Note: model.S(1658,1900) curated (PR #222)

191. PA kinase (1-18:0, 2-16:1), vacuolar membrane (r_3342)
   phosphatidate (1-18:0, 2-16:1) + H+ + ATP <-> ADP + 1,2-diacylglycerol 3-diphosphate (1-18:0, 2-16:1)  (vacuolar membrane)
   Note: model.S(1658,2944) curated (PR #222)

192. DGPP phosphatase (1-18:1, 2-16:1), vacuolar membrane (r_3227), EC 3.1.3.4, 3.1.3.81
   H2O + 1,2-diacylglycerol 3-diphosphate (1-18:1, 2-16:1) -> phosphate + phosphatidate (1-18:1, 2-16:1) + 2 H+  (vacuolar membrane)
   Genes: DPP1 [YDR284C]
   Evidence: PMID 22345606
   Note: model.S(1658,1901) curated (PR #222)

193. PA kinase (1-18:1, 2-16:1), vacuolar membrane (r_3343)
   phosphatidate (1-18:1, 2-16:1) + H+ + ATP <-> ADP + 1,2-diacylglycerol 3-diphosphate (1-18:1, 2-16:1)  (vacuolar membrane)
   Note: model.S(1658,2945) curated (PR #222)

194. DGPP phosphatase (1-16:0, 2-18:1), vacuolar membrane (r_3228), EC 3.1.3.4, 3.1.3.81
   H2O + 1,2-diacylglycerol 3-diphosphate (1-16:0, 2-18:1) -> phosphate + phosphatidate (1-16:0, 2-18:1) + 2 H+  (vacuolar membrane)
   Genes: DPP1 [YDR284C]
   Evidence: PMID 22345606
   Note: model.S(1658,1902) curated (PR #222)

195. PA kinase (1-16:0, 2-18:1), vacuolar membrane (r_3344)
   phosphatidate (1-16:0, 2-18:1) + H+ + ATP <-> ADP + 1,2-diacylglycerol 3-diphosphate (1-16:0, 2-18:1)  (vacuolar membrane)
   Note: model.S(1658,2946) curated (PR #222)

196. DGPP phosphatase (1-16:1, 2-18:1), vacuolar membrane (r_3229), EC 3.1.3.4, 3.1.3.81
   H2O + 1,2-diacylglycerol 3-diphosphate (1-16:1, 2-18:1) -> phosphate + phosphatidate (1-16:1, 2-18:1) + 2 H+  (vacuolar membrane)
   Genes: DPP1 [YDR284C]
   Evidence: PMID 22345606
   Note: model.S(1658,1903) curated (PR #222)

197. PA kinase (1-16:1, 2-18:1), vacuolar membrane (r_3345)
   phosphatidate (1-16:1, 2-18:1) + H+ + ATP <-> ADP + 1,2-diacylglycerol 3-diphosphate (1-16:1, 2-18:1)  (vacuolar membrane)
   Note: model.S(1658,2947) curated (PR #222)

198. DGPP phosphatase (1-18:0, 2-18:1), vacuolar membrane (r_3230), EC 3.1.3.4, 3.1.3.81
   H2O + 1,2-diacylglycerol 3-diphosphate (1-18:0, 2-18:1) -> phosphate + phosphatidate (1-18:0, 2-18:1) + 2 H+  (vacuolar membrane)
   Genes: DPP1 [YDR284C]
   Evidence: PMID 22345606
   Note: model.S(1658,1904) curated (PR #222)

199. PA kinase (1-18:0, 2-18:1), vacuolar membrane (r_3346)
   phosphatidate (1-18:0, 2-18:1) + H+ + ATP <-> ADP + 1,2-diacylglycerol 3-diphosphate (1-18:0, 2-18:1)  (vacuolar membrane)
   Note: model.S(1658,2948) curated (PR #222)

200. DGPP phosphatase (1-18:1, 2-18:1), vacuolar membrane (r_3231), EC 3.1.3.4, 3.1.3.81
   H2O + 1,2-diacylglycerol 3-diphosphate (1-18:1, 2-18:1) -> phosphate + phosphatidate (1-18:1, 2-18:1) + 2 H+  (vacuolar membrane)
   Genes: DPP1 [YDR284C]
   Evidence: PMID 22345606
   Note: model.S(1658,1905) curated (PR #222)

201. PA kinase (1-18:1, 2-18:1), vacuolar membrane (r_3347)
   phosphatidate (1-18:1, 2-18:1) + H+ + ATP <-> ADP + 1,2-diacylglycerol 3-diphosphate (1-18:1, 2-18:1)  (vacuolar membrane)
   Note: model.S(1658,2949) curated (PR #222)